One subsystem of Carnobacterium_maltaromaticum_S44_bc39_testmultiplegenomes (TheMEMOLab/SalmonMicrobialGenomeAtlas_SMGA), a genome-scale metabolic model of Carnobacterium maltaromaticum: 5 reactions and 25 genes.

1. N-acetylglutamate synthase, EC 2.3.1.1
   Acetyl-CoA + L-glutamate => N-acetyl-L-glutamate(2-) + Coenzyme A + proton  (cytosol)
   Genes: (Carnobacterium_maltaromaticum_S44_bc39__testmultiplegenomes.RAST.CDS.1832 or Carnobacterium_maltaromaticum_S44_bc39__testmultiplegenomes.RAST.CDS.1831) or (Carnobacterium_maltaromaticum_S44_bc39__testmultiplegenomes.RAST.CDS.2529 or Carnobacterium_maltaromaticum_S44_bc39__testmultiplegenomes.RAST.CDS.3356 or Carnobacterium_maltaromaticum_S44_bc39__testmultiplegenomes.RAST.CDS.865 or Carnobacterium_maltaromaticum_S44_bc39__testmultiplegenomes.RAST.CDS.1826 or Carnobacterium_maltaromaticum_S44_bc39__testmultiplegenomes.RAST.CDS.1678 or Carnobacterium_maltaromaticum_S44_bc39__testmultiplegenomes.RAST.CDS.1479 or Carnobacterium_maltaromaticum_S44_bc39__testmultiplegenomes.RAST.CDS.1196 or Carnobacterium_maltaromaticum_S44_bc39__testmultiplegenomes.RAST.CDS.1072 or Carnobacterium_maltaromaticum_S44_bc39__testmultiplegenomes.RAST.CDS.1249 or Carnobacterium_maltaromaticum_S44_bc39__testmultiplegenomes.RAST.CDS.379 or Carnobacterium_maltaromaticum_S44_bc39__testmultiplegenomes.RAST.CDS.1863 or Carnobacterium_maltaromaticum_S44_bc39__testmultiplegenomes.RAST.CDS.4274 or Carnobacterium_maltaromaticum_S44_bc39__testmultiplegenomes.RAST.CDS.698 or Carnobacterium_maltaromaticum_S44_bc39__testmultiplegenomes.RAST.CDS.75 or Carnobacterium_maltaromaticum_S44_bc39__testmultiplegenomes.RAST.CDS.3312 or Carnobacterium_maltaromaticum_S44_bc39__testmultiplegenomes.RAST.CDS.697)

2. Acetylornithine deacetylase, reversible
   N(2)-acetyl-L-ornithine + Water <=> Acetate + Ornithine  (cytosol)
   Genes: Carnobacterium_maltaromaticum_S44_bc39__testmultiplegenomes.RAST.CDS.572 or Carnobacterium_maltaromaticum_S44_bc39__testmultiplegenomes.RAST.CDS.1300 or Carnobacterium_maltaromaticum_S44_bc39__testmultiplegenomes.RAST.CDS.1299 or Carnobacterium_maltaromaticum_S44_bc39__testmultiplegenomes.RAST.CDS.3280

3. ornithine carbamoyltransferase, EC 2.1.3.3
   Carbamoyl phosphate + Ornithine <=> L-citrulline + proton + hydrogenphosphate  (cytosol)
   Genes: Carnobacterium_maltaromaticum_S44_bc39__testmultiplegenomes.RAST.CDS.336 or Carnobacterium_maltaromaticum_S44_bc39__testmultiplegenomes.RAST.CDS.1836

4. N-acetyl-g-glutamyl-phosphate reductase, EC 1.2.1.38
   2-acetamido-5-oxopentanoate + Nicotinamide adenine dinucleotide phosphate + hydrogenphosphate <=> N-acetyl-L-gamma-glutamyl phosphate(3-) + proton + Nicotinamide adenine dinucleotide phosphate - reduced  (cytosol)
   Genes: Carnobacterium_maltaromaticum_S44_bc39__testmultiplegenomes.RAST.CDS.1830

5. L-Glutamate 5-Semialdehyde Dehydratase (Spontaneous)
   L-Glutamate 5-semialdehyde => 1-Pyrroline-5-carboxylate + Water + proton  (cytosol)

Subsystem: Urea cycle